Cell Envelope Biosynthesis in Escherichia coli (genome 562.30433)
Subsystem of BiGGr 562_30433, a genome-scale metabolic model of Escherichia coli (genome 562.30433). It holds 54 reactions and 34 genes.
The model file names no subsystems; reactions are grouped by the subsystem or pathway that their identifiers have in BiGG, VMH, KEGG or MetaCyc, so a group may be only a fragment of its pathway.

reaction | equation | compartment | EC | gene rule | PMID
phosphoglucosamine mutase | alpha-D-glucosamine 1-phosphate(1-) ⇌ alpha-D-glucosamine 6-phosphate(1-) | cytosol | 5.4.2.10 | MEKAAHDD_03855 | -
glutamate racemase | D-glutamate(1-) ⇌ L-glutamate(1-) | cytosol | 5.1.1.3 | MEKAAHDD_04678 | -
glucosamine-1-phosphate N-acetyltransferase | acetyl-CoA(4-) + alpha-D-glucosamine 1-phosphate(1-) → N-acetyl-alpha-D-glucosamine 1-phosphate(2-) + coenzyme A(4-) + hydron | cytosol | 2.3.1.157, 2.3.1.4 | MEKAAHDD_04429 | -
UDP-N-acetylglucosamine diphosphorylase | N-acetyl-alpha-D-glucosamine 1-phosphate(2-) + hydron + UTP(4-) → diphosphate(3-) + UDP-N-acetyl-alpha-D-glucosamine(2-) | cytosol | 2.7.7.23 | MEKAAHDD_04429 | -
UDP-N-acetylglucosamine 2-epimerase | UDP-N-acetyl-alpha-D-glucosamine(2-) ⇌ UDP-N-acetyl-alpha-D-mannosamine(2-) | cytosol | 5.1.3.14 | MEKAAHDD_04484 | -
UDP-N-acetyl-D-mannosamine oxidoreductase | H2O + 2 NAD(1-) + UDP-N-acetyl-alpha-D-mannosamine(2-) → 3 hydron + 2 NADH(2-) + UDP-N-acetyl-alpha-D-mannosaminouronate(3-) | cytosol | 1.1.1.336 | MEKAAHDD_04485 | -
glucose-1-phosphate thymidylyltransferase | dTTP(4-) + D-glucopyranose 1-phosphate(2-) + hydron → dTDP-alpha-D-glucose(2-) + diphosphate(3-) | cytosol | 2.7.7.24 | MEKAAHDD_04487 | -
dTDPglucose 4,6-dehydratase | dTDP-alpha-D-glucose(2-) → dTDP-4-dehydro-6-deoxy-alpha-D-glucose(2-) + H2O | cytosol | 4.2.1.46 | MEKAAHDD_02549 | -
dTDP-4-dehydrorhamnose 3,5-epimerase | dTDP-4-dehydro-6-deoxy-alpha-D-glucose(2-) → dTDP-4-dehydro-beta-L-rhamnose(2-) | cytosol | 5.1.3.13 | GAP | -
dTDP-4-dehydrorhamnose reductase | dTDP-4-dehydro-beta-L-rhamnose(2-) + hydron + NADPH(4-) → dTDP-6-deoxy-beta-L-mannose(2-) + NADP(3-) | cytosol | 1.1.1.133 | GAP | -
UDP-N-acetylenolpyruvoylglucosamine reductase | hydron + NADPH(4-) + UDP-N-acetyl-3-O-(1-carboxylatovinyl)-alpha-D-glucosamine(3-) → NADP(3-) + UDP-N-acetyl-alpha-D-muramate(3-) | cytosol | 1.3.1.98 | MEKAAHDD_04683 | -
UDP-N-acetylmuramoyl-L-alanine synthetase | L-alanine + ATP(4-) + UDP-N-acetyl-alpha-D-muramate(3-) → ADP(3-) + hydron + phosphate + UDP-N-acetylmuramoyl-L-alaninate(3-) | cytosol | 6.3.2.8 | MEKAAHDD_00088 | -
D-alanine-D-alanine ligase (reversible) | 2 D-alanine + ATP(4-) ⇌ ADP(3-) + D-alanyl-D-alanine zwitterion + hydron + phosphate | cytosol | 6.3.2.4 | MEKAAHDD_00409 or MEKAAHDD_00089 | -
UDP-N-acetylmuramoyl-L-alanyl-D-glutamyl-meso-2,6-diaminopimeloyl-D-alanyl-D-alanine synthetase | D-alanyl-D-alanine zwitterion + ATP(4-) + UDP-N-acetyl-alpha-D-muramoyl-L-alanyl-D-gamma-glutamyl-meso-2,6-diaminoheptanedioate(4-) → ADP(3-) + hydron + phosphate + UDP-N-acetylmuramoyl-L-alanyl-gamma-D-glutamyl-meso-2,6-diaminopimeloyl-D-alanyl-D-alaninate(4-) | cytosol | 6.3.2.10 | MEKAAHDD_00083 | -
UTP-glucose-1-phosphate uridylyltransferase (irreversible) | D-glucopyranose 1-phosphate(2-) + hydron + UTP(4-) → diphosphate(3-) + UDP-alpha-D-glucose(2-) | cytosol | 2.7.7.64, 2.7.7.9 | MEKAAHDD_02563 | -
UDPglucose 6-dehydrogenase | H2O + 2 NAD(1-) + UDP-alpha-D-glucose(2-) → 3 hydron + 2 NADH(2-) + UDP-alpha-D-glucuronate(3-) | cytosol | 1.1.1.22 | MEKAAHDD_02550 | -
GDP-4-oxo-L-fucose reductase | GDP-4-dehydro-6-deoxy-alpha-D-mannose(2-) + hydron + NADPH(4-) → GDP-beta-L-fucose(2-) + NADP(3-) | cytosol | 1.1.1.271 | GAP | -
mannose-1-phosphate guanylyltransferase (GDP) | GDP(3-) + hydron + alpha-D-mannose 1-phosphate(2-) → GDP-alpha-D-mannose(2-) + phosphate | cytosol | 2.7.7.22 | MEKAAHDD_02559 | -
GDP-mannose phyrophosphatase | GDP-alpha-D-mannose(2-) + H2O → guanosine 5'-monophosphate(2-) + 2 hydron + alpha-D-mannose 1-phosphate(2-) | cytosol | 3.6.1.-, 3.6.1.21 | MEKAAHDD_02990 | -
GDP-mannose mannosyl hydrolase | GDP-alpha-D-mannose(2-) + H2O → GDP(3-) + hydron + D-mannopyranose | cytosol | - | GAP | -
undecaprenyl-phosphate glucose phosphotransferase | ditrans,polycis-undecaprenyl phosphate(2-) + UDP-alpha-D-glucose(2-) ⇌ alpha-D-glucosyl ditrans,polycis-undecaprenyl diphosphate(2-) + uridine 5'-monophosphate(2-) | cytosol | - | GAP | -
phospho-N-acetylmuramoyl-pentapeptide-transferase (meso-2,6-diaminopimelate) | ditrans,polycis-undecaprenyl phosphate(2-) + UDP-N-acetylmuramoyl-L-alanyl-gamma-D-glutamyl-meso-2,6-diaminopimeloyl-D-alanyl-D-alaninate(4-) → undecaprenyldiphospho-N-acetylmuramoyl-L-alanyl-D-gamma-glutamyl-meso-2,6-diaminopimeloyl-D-alanyl-D-alanine(4-) + uridine 5'-monophosphate(2-) | cytosol | 2.7.8.13 | MEKAAHDD_00084 | -
UDP-N-acetylglucosamine-N-acetylmuramyl-(pentapeptide)pyrophosphoryl-undecaprenol N-acetylglucosamine transferase | UDP-N-acetyl-alpha-D-glucosamine(2-) + undecaprenyldiphospho-N-acetylmuramoyl-L-alanyl-D-gamma-glutamyl-meso-2,6-diaminopimeloyl-D-alanyl-D-alanine(4-) → hydron + undecaprenyldiphospho-N-acetyl-(N-acetylglucosaminyl)muramoyl-L-alanyl-D-gamma-glutamyl-meso-2,6-diaminopimeloyl-D-alanyl-D-alanine(4-) + UDP(3-) | cytosol | 2.4.1.227 | MEKAAHDD_00087 | -
UDP-N-acetylmuramoyl-L-alanyl-D-glutamate synthetase | ATP(4-) + D-glutamate(1-) + UDP-N-acetylmuramoyl-L-alaninate(3-) → ADP(3-) + hydron + phosphate + UDP-N-acetyl-alpha-D-muramoyl-L-alanyl-D-glutamate(4-) | cytosol | 6.3.2.9 | MEKAAHDD_00085 | -
UDP-N-acetylmuramoyl-L-alanyl-D-glutamyl-meso-2,6-diaminopimelate synthetase | meso-2,6-diaminopimelic acid dizwitterion + ATP(4-) + UDP-N-acetyl-alpha-D-muramoyl-L-alanyl-D-glutamate(4-) → ADP(3-) + hydron + phosphate + UDP-N-acetyl-alpha-D-muramoyl-L-alanyl-D-gamma-glutamyl-meso-2,6-diaminoheptanedioate(4-) | cytosol | 6.3.2.13 | MEKAAHDD_00082 | -
UDP-N-acetyl-D-mannosaminuronic acid transferase | UDP-N-acetyl-alpha-D-mannosaminouronate(3-) + N-acetyl-alpha-D-glucosaminyl-1-diphospho-ditrans,polycis-undecaprenol(2-) → hydron + UDP(3-) + beta-D-ManNAcA-(1->4)-alpha-D-GlcNAc-1-diphospho-ditrans,polycis-undecaprenol(3-) | cytosol | 2.4.1.180 | MEKAAHDD_04493 | -
UDP-N-acetylglucosamine:undecaprenylphosphate N-acetylglucosamine -1-phosphate transferase | UDP-N-acetyl-alpha-D-glucosamine(2-) + ditrans,polycis-undecaprenyl phosphate(2-) → uridine 5'-monophosphate(2-) + N-acetyl-alpha-D-glucosaminyl-1-diphospho-ditrans,polycis-undecaprenol(2-) | cytosol | - | MEKAAHDD_04482 | -
fatty-acid-CoA ligase (hexadecanoate transport via vectoral Co-A coupling) | ATP(4-) [cytosol] + coenzyme A(4-) [cytosol] + hydron [periplasm] + hexadecanoate [periplasm] → adenosine 5'-monophosphate(2-) [cytosol] + hydron [cytosol] + palmitoyl-CoA(4-) [cytosol] + diphosphate(3-) [cytosol] | several | - | MEKAAHDD_02098 or MEKAAHDD_02234 | -
fatty-acid-CoA thioesterase (hexadecanoate) | H2O + palmitoyl-CoA(4-) → coenzyme A(4-) + hydron + hexadecanoate | cytosol | 3.1.2.2, 3.1.2.22 | MEKAAHDD_00481 | -
fatty-acid-CoA ligase (octadecanoate transport via vectoral Co-A coupling) | ATP(4-) [cytosol] + coenzyme A(4-) [cytosol] + hydron [periplasm] + octadecanoate [periplasm] → adenosine 5'-monophosphate(2-) [cytosol] + hydron [cytosol] + diphosphate(3-) [cytosol] + stearoyl-CoA(4-) [cytosol] | several | - | MEKAAHDD_02098 or MEKAAHDD_02234 | -
fatty-acid-CoA thioesterase (octadecanoate) | H2O + stearoyl-CoA(4-) → coenzyme A(4-) + hydron + octadecanoate | cytosol | 3.1.2.2 | MEKAAHDD_00481 | -
fatty-acid-CoA ligase (octanoate transport via vectoral Co-A coupling) | ATP(4-) [cytosol] + coenzyme A(4-) [cytosol] + hydron [periplasm] + octanoate [periplasm] → adenosine 5'-monophosphate(2-) [cytosol] + hydron [cytosol] + octanoyl-CoA(4-) [cytosol] + diphosphate(3-) [cytosol] | several | - | MEKAAHDD_02234 or MEKAAHDD_02098 | -
fatty-acid-CoA thioesterase (octanoate) | H2O + octanoyl-CoA(4-) → coenzyme A(4-) + hydron + octanoate | cytosol | - | MEKAAHDD_00481 | -
fatty-acid-CoA ligase (hexanoate transport via vectoral Co-A coupling) | ATP(4-) [cytosol] + coenzyme A(4-) [cytosol] + hydron [periplasm] + hexanoate [periplasm] → adenosine 5'-monophosphate(2-) [cytosol] + hydron [cytosol] + hexanoyl-CoA(4-) [cytosol] + diphosphate(3-) [cytosol] | several | - | MEKAAHDD_02234 or MEKAAHDD_02098 | -
fatty-acid-CoA thioesterase (hexanoate) | H2O + hexanoyl-CoA(4-) → coenzyme A(4-) + hydron + hexanoate | cytosol | - | MEKAAHDD_00481 | -
fatty-acid-CoA ligase (decanoate transport via vectoral Co-A coupling) | ATP(4-) [cytosol] + coenzyme A(4-) [cytosol] + decanoate [periplasm] + hydron [periplasm] → adenosine 5'-monophosphate(2-) [cytosol] + decanoyl-CoA(4-) [cytosol] + hydron [cytosol] + diphosphate(3-) [cytosol] | several | - | MEKAAHDD_02234 or MEKAAHDD_02098 | -
fatty-acid-CoA thioesterase (decanoate) | decanoyl-CoA(4-) + H2O → coenzyme A(4-) + decanoate + hydron | cytosol | 3.1.2.2 | MEKAAHDD_00481 | -
fatty-acid-CoA ligase (dodecanoate transport via vectoral Co-A coupling) | ATP(4-) [cytosol] + coenzyme A(4-) [cytosol] + dodecanoate [periplasm] + hydron [periplasm] → adenosine 5'-monophosphate(2-) [cytosol] + lauroyl-CoA(4-) [cytosol] + hydron [cytosol] + diphosphate(3-) [cytosol] | several | - | MEKAAHDD_02098 or MEKAAHDD_02234 | -
fatty-acid-CoA thioesterase (dodecanoate) | lauroyl-CoA(4-) + H2O → coenzyme A(4-) + dodecanoate + hydron | cytosol | 3.1.2.2 | MEKAAHDD_00481 | -
fatty-acid-CoA ligase (tetradecanoate transport via vectoral Co-A coupling) | ATP(4-) [cytosol] + coenzyme A(4-) [cytosol] + hydron [periplasm] + tetradecanoate [periplasm] → adenosine 5'-monophosphate(2-) [cytosol] + hydron [cytosol] + diphosphate(3-) [cytosol] + myristoyl-CoA(4-) [cytosol] | several | - | MEKAAHDD_02098 or MEKAAHDD_02234 | -
fatty-acid-CoA thioesterase (tetradecanoate) | H2O + myristoyl-CoA(4-) → coenzyme A(4-) + hydron + tetradecanoate | cytosol | 3.1.2.2 | MEKAAHDD_00481 | -
fatty-acid-CoA ligase (octadecenoate transport via vectoral Co-A coupling) | ATP(4-) [cytosol] + coenzyme A(4-) [cytosol] + hydron [periplasm] + oleate [periplasm] → adenosine 5'-monophosphate(2-) [cytosol] + hydron [cytosol] + oleoyl-CoA(4-) [cytosol] + diphosphate(3-) [cytosol] | several | - | MEKAAHDD_02234 or MEKAAHDD_02098 | -
fatty-acid-CoA thioesterase (octadecenoate) | H2O + oleoyl-CoA(4-) → coenzyme A(4-) + hydron + oleate | cytosol | - | MEKAAHDD_00481 | -
fatty-acid-CoA ligase (tetradecenoate transport via vectoral Co-A coupling) | ATP(4-) [cytosol] + coenzyme A(4-) [cytosol] + hydron [periplasm] + myristoleate [periplasm] → adenosine 5'-monophosphate(2-) [cytosol] + hydron [cytosol] + diphosphate(3-) [cytosol] + (9Z)-myristoleoyl-CoA(4-) [cytosol] | several | - | MEKAAHDD_02098 or MEKAAHDD_02234 | -
fatty-acid-CoA thioesterase (tetradecenoate) | H2O + (9Z)-myristoleoyl-CoA(4-) → coenzyme A(4-) + hydron + myristoleate | cytosol | - | MEKAAHDD_00481 | -
fatty-acid-CoA ligase (hexadecenoate transport via vectoral Co-A coupling) | ATP(4-) [cytosol] + coenzyme A(4-) [cytosol] + hydron [periplasm] + palmitoleate [periplasm] → adenosine 5'-monophosphate(2-) [cytosol] + hydron [cytosol] + palmitoleoyl-CoA(4-) [cytosol] + diphosphate(3-) [cytosol] | several | - | MEKAAHDD_02234 or MEKAAHDD_02098 | -
fatty-acid-CoA thioesterase (hexadecenoate) | H2O + palmitoleoyl-CoA(4-) → coenzyme A(4-) + hydron + palmitoleate | cytosol | - | MEKAAHDD_00481 | -
glutamine-fructose-6-phosphate transaminase | beta-D-fructofuranose 6-phosphate(2-) + L-glutamine → alpha-D-glucosamine 6-phosphate(1-) + L-glutamate(1-) | cytosol | 2.6.1.16 | MEKAAHDD_04428 | -
Ethanolamine ammonia-lyase | ethanolaminium(1+) → acetaldehyde + ammonium | cytosol | 4.3.1.7 | MEKAAHDD_02973 and MEKAAHDD_02972 | -
myo-inositol 1-phosphatase | H2O + 1D-myo-inositol 1-phosphate(2-) → myo-inositol + phosphate | cytosol | 3.1.3.25 | MEKAAHDD_03061 | -
undecaprenyl-diphosphatase | H2O + ditrans,polycis-undecaprenyl diphosphate(3-) → hydron + phosphate + ditrans,polycis-undecaprenyl phosphate(2-) | cytosol | - | MEKAAHDD_00891 or MEKAAHDD_01548 or MEKAAHDD_03733 | -
undecaprenyl-diphosphatase (periplasm) | H2O + ditrans,polycis-undecaprenyl diphosphate(3-) → hydron + phosphate + ditrans,polycis-undecaprenyl phosphate(2-) | periplasm | - | MEKAAHDD_01548 or MEKAAHDD_03733 or MEKAAHDD_00891 | -
5-keto-4-deoxyuronate isomerase | 5-dehydro-4-deoxy-D-glucuronate → 3-deoxy-D-glycero-hexo-2,5-diulosonate | cytosol | - | MEKAAHDD_03402 | -
UDPgalactopyranose mutase | UDP-alpha-D-galactose(2-) → UDP-alpha-D-galactofuranose(2-) | cytosol | 5.4.99.9 | GAP | -